Carbon fixation in an organism or community that the file does not name
Subsystem of iSyn706 (extrevaro/CYANICA), a genome-scale metabolic model of an organism or community that the file does not name. It holds 6 reactions.

- 2-Oxoglutarate + L-Aspartate <-> L-Glutamate + Oxaloacetate in the cytoplasm. aspartate transaminase (EC 2.6.1.1), no gene assigned.
- H+ + NADPH + 3-Phospho-D-glyceroyl phosphate -> NADP+ + Phosphate + Glyceraldehyde 3-phosphate in the cytoplasm. glyceraldehyde-3-phosphate dehydrogenase (NAD(P)+) (phosphorylating), no gene assigned.
- ATP + D-Ribulose 5-phosphate -> H+ + ADP + D-Ribulose 1,5-bisphosphate in the cytoplasm. phosphoribulokinase (EC 2.7.1.19), no gene assigned.
- O2 + D-Ribulose 1,5-bisphosphate -> 2 H+ + 3-Phospho-D-glycerate + 2-Phosphoglycolate in the cytoplasm. Ribulose-bisphosphate carboxylase (EC 1.13.11, 4.1.1.39), no gene assigned.
- CO2 + H2O + D-Ribulose 1,5-bisphosphate -> 2 H+ + 2 3-Phospho-D-glycerate in the cytoplasm. ribulose-bisphosphate carboxylase (EC 4.1.1.39), no gene assigned.
- H2O + Sedoheptulose 1,7-bisphosphate -> Phosphate + Sedoheptulose 7-phosphate in the cytoplasm. sedoheptulose-bisphosphatase (EC 3.1.3.11, 3.1.3.37), no gene assigned.